One subsystem of 4_gapfilling_aucome (AuReMe/MeneVal), a genome-scale metabolic model of an organism or community that the file does not name: 6 reactions and 7 genes.

reaction | equation | compartment | EC | gene rule | PMID
D-alanine--D-alanine ligase B | 2 D-alanine + ATP => H+ + D-alanyl-D-alanine + phosphate + ADP | cytosol | - | (c0110) or (c0487) | -
UDP-N-acetylmuramoyl-L-alanyl-D-glutamyl-meso-2,6-diaminopimelate ligase | UDP-N-acetyl-α-D-muramoyl-L-alanyl-γ-D-glutamyl-meso-2,6-diaminopimelate + ATP + D-alanyl-D-alanine => H+ + UDP-N-acetyl-α-D-muramoyl-L-alanyl-γ-D-glutamyl-meso-2,6-diaminopimeloyl-D-alanyl-D-alanine + phosphate + ADP | cytosol | - | c0104 | -
UDP-N-acetylmuramoylalanyl-D-glutamate--2, 6-diaminopimelate ligase | UDP-N-acetyl-α-D-muramoyl-L-alanyl-D-glutamate + ATP + meso-diaminopimelate => UDP-N-acetyl-α-D-muramoyl-L-alanyl-γ-D-glutamyl-meso-2,6-diaminopimelate + phosphate + ADP + H+ | cytosol | - | c0103 | -
UDP-N-acetylglucosamine 1-carboxyvinyltransferase | UDP-N-acetyl-α-D-glucosamine + phosphoenolpyruvate => UDP-N-acetyl-α-D-glucosamine-enolpyruvate + phosphate | cytosol | - | c3947 | -
UDP-N-acetylenolpyruvoylglucosamine reductase | H+ + NADPH + UDP-N-acetyl-α-D-glucosamine-enolpyruvate => NADP+ + UDP-N-acetyl-α-D-muramate | cytosol | - | c4931 | -
UDP-N-acetylmuramate--alanine ligase | L-alanine + ATP + UDP-N-acetyl-α-D-muramate => UDP-N-acetyl-α-D-muramoyl-L-alanine + ADP + H+ + phosphate | cytosol | - | c0109 | -

Subsystem: UDP-N-acetylmuramoyl-pentapeptide biosynthesis III (meso-diaminopimelate containing)